Cardiolipin Biosynthesis CL(i-12:0/i-24:0/a-15:0/i-20:0)[rac] (SMP0495022)

Organism: Homo sapiens
Category: Metabolite Pathway / Metabolic

Summary:
Cardiolipin (CL) is an important component of the inner mitochondrial membrane where it constitutes about 20% of the total lipid composition. It is essential for the optimal function of numerous enzymes that are involved in mitochondrial energy metabolism (Wikipedia). Cardiolipin biosynthesis occurs mainly in the mitochondria, but there also exists an alternative synthesis route for CDP-diacylglycerol that takes place in the endoplasmic reticulum. This second route may supplement this pathway. All membrane-localized enzymes are coloured dark green in the image. First, dihydroxyacetone phosphate (or glycerone phosphate) from glycolysis is used by the cytosolic enzyme glycerol-3-phosphate dehydrogenase [NAD(+)] to synthesize sn-glycerol 3-phosphate. Second, the mitochondrial outer membrane enzyme glycerol-3-phosphate acyltransferase esterifies an acyl-group to the sn-1 position of sn-glycerol 3-phosphate to form 1-acyl-sn-glycerol 3-phosphate (lysophosphatidic acid or LPA). Third, the enzyme 1-acyl-sn-glycerol-3-phosphate acyltransferase converts LPA into phosphatidic acid (PA or 1,2-diacyl-sn-glycerol 3-phosphate) by esterifying an acyl-group to the sn-2 position of the glycerol backbone. PA is then transferred to the inner mitochondrial membrane to continue cardiolipin synthesis. Fourth, magnesium-dependent phosphatidate cytidylyltransferase catalyzes the conversion of PA into CDP-diacylglycerol. Fifth, CDP-diacylglycerol--glycerol-3-phosphate 3-phosphatidyltransferase synthesizes phosphatidylglycerophosphate (PGP). Sixth, phosphatidylglycerophosphatase and protein-tyrosine phosphatase dephosphorylates PGP to form phosphatidylglycerol (PG). Last, cardiolipin synthase catalyzes the synthesis of cardiolipin by transferring a phosphatidyl group from a second CDP-diacylglycerol to PG. It requires a divalent metal cation cofactor.

Reactions among these elements:
1. Dihydroxyacetone phosphate + NADH => Glycerol 3-phosphate + NAD; enzyme: Glycerol-3-phosphate dehydrogenase [NAD(+)], cytoplasmic (GPD1)
2. Isododecanoyl-CoA + Glycerol 3-phosphate => Coenzyme A + LysoPA(i-12:0/0:0); enzyme: Glycerol-3-phosphate acyltransferase (GPAM)
3. LysoPA(i-12:0/0:0) + Isotetracosanoyl-CoA => PA(i-12:0/i-24:0) + Coenzyme A; enzyme: 1-Acyl-sn-glycerol-3-phosphate acyltransferase epsilon (AGPAT5)
4. Cytidine triphosphate + PA(i-12:0/i-24:0) => Pyrophosphate + CDP-DG(i-12:0/i-24:0); enzyme: Phosphatidate cytidylyltransferase 2 (CDS2)
5. CDP-DG(i-12:0/i-24:0) + Glycerol 3-phosphate => PGP(i-12:0/i-24:0) + Cytidine monophosphate; enzyme: CDP-diacylglycerol--glycerol-3-phosphate 3-phosphatidyltransferase, mitochondrial (PGS1)

Proteins:
Glycerol-3-phosphate dehydrogenase [NAD(+)], cytoplasmic (GPD1, P21695); 1-Acyl-sn-glycerol-3-phosphate acyltransferase epsilon (AGPAT5, Q9NUQ2); Phosphatidate cytidylyltransferase 2 (CDS2, O95674); CDP-diacylglycerol--glycerol-3-phosphate 3-phosphatidyltransferase, mitochondrial (PGS1, Q32NB8); Phosphatidylglycerophosphatase and protein-tyrosine phosphatase 1 (PTPMT1, Q8WUK0); Cardiolipin synthase (CRLS1, Q9UJA2); Glycerol-3-phosphate acyltransferase

Genes in the diagram:
GPAM

Metabolites:
CDP-DG(a-15:0/i-20:0); CDP-DG(i-12:0/i-24:0); Coenzyme A; Cytidine monophosphate; Cytidine triphosphate; Dihydroxyacetone phosphate; Glycerol 3-phosphate; Hydrogen Ion; Isododecanoyl-CoA; Isotetracosanoyl-CoA; LysoPA(i-12:0/0:0); NAD; NADH; PA(i-12:0/i-24:0); PG(16:0/16:0); PGP(i-12:0/i-24:0); Phosphate; Pyrophosphate; Water

References:
PMID 16678169, PMID 21173190, PMID 22409430, PMID 18238778, PMID 24549054, PMID 7772607, PMID 14702039, PMID 17974005